TBhypometabat3815Balanced (celawson87/reverseEcology), a genome-scale metabolic model of an organism or community that the file does not name: subsystems with one or two reactions (part 2 of 2)

Fermentations: Lactate|Acetone Butanol Ethanol Synthesis|Glycerolipid and Glycerophospholipid Metabolism in Bacteria|Fermentations: Mixed acid
1. Glycerol:NAD+ oxidoreductase (rxn00763), EC 1.1.1.1, 1.1.1.2, 1.1.1.21, 1.1.1.72
   NAD + Glycerol <-> H+ + NADH + D-Glyceraldehyde  (cytoplasm)
   Genes: kb|g.234910.CDS.1771
2. Ethanol:NAD+ oxidoreductase (rxn00543), EC 1.1.1.1, 1.1.1.71
   NAD + Ethanol <-> H+ + NADH + Acetaldehyde  (cytoplasm)
   Genes: kb|g.234910.CDS.1771

De Novo Purine Biosynthesis|Purine conversions
1. 1-(5'-Phosphoribosyl)-5-amino-4-(N-succinocarboxamide)-imidazole (rxn03136), EC 4.3.2.2
   SAICAR <-> Fumarate + AICAR  (cytoplasm)
   Genes: kb|g.234910.CDS.1066
2. N6-(1,2-Dicarboxyethyl)AMP AMP-lyase (rxn00800), EC 4.3.2.2
   Adenylosuccinate <-> Fumarate + AMP  (cytoplasm)
   Genes: kb|g.234910.CDS.1066

Sugar utilization in Thermotoga|Glycolysis and Gluconeogenesis|Entner-Doudoroff Pathway|Sugar utilization in Thermotogales|Sucrose Metabolism
1. ATP:D-glucose 6-phosphotransferase (rxn00216), EC 2.7.1.1, 2.7.1.2
   ATP + D-Glucose <-> ADP + D-glucose-6-phosphate  (cytoplasm)
   Genes: kb|g.234910.CDS.1870
2. ATP:D-glucose 6-phosphotransferase (rxn01169), EC 2.7.1.1, 2.7.1.2
   ATP + beta-D-Glucose <-> ADP + beta-D-Glucose 6-phosphate  (cytoplasm)
   Genes: kb|g.234910.CDS.1870

Coenzyme B12 biosynthesis
1. cob(I)alamin adenosyltransferase (rxn08194), EC 2.5.1.17
   ATP + Cbl <-> Triphosphate + Calomide  (cytoplasm)
   Genes: kb|g.234910.CDS.660
2. ATP:cob(I)yrinic acid-a,c-diamide Cobeta-adenosyltransferase (rxn03535), EC 2.5.1.17
   ATP + Cob(I)yrinate diamide <-> Triphosphate + Adenosyl cobyrinate diamide  (cytoplasm)
   Genes: kb|g.234910.CDS.660

Proline Synthesis|YgfZ|Proline, 4-hydroxyproline uptake and utilization
1. L-Glutamate-5-semialdehyde:NADP+ 5-oxidoreductase (phosphorylationg) (rxn02373), EC 1.2.1.41
   Phosphate + NADP + L-Glutamate5-semialdehyde -> NADPH + L-Glutamyl 5-phosphate  (cytoplasm)
   Genes: kb|g.234910.CDS.1924

Folate Biosynthesis|Folate Biosynthesis (Phoenix Copy)|5-FCL-like protein|One-carbon metabolism by tetrahydropterines|Serine-glyoxylate cycle
1. 5,10-Methenyltetrahydrofolate 5-hydrolase(decyclizing) (rxn01211), EC 3.5.4.9, 6.3.4.3
   H2O + 5-10-Methenyltetrahydrofolate <-> H+ + 10-Formyltetrahydrofolate  (cytoplasm)
   Genes: kb|g.234910.CDS.99 and kb|g.234910.CDS.99

Folate Biosynthesis|Folate Biosynthesis (Phoenix Copy)
1. 5,6,7,8-Tetrahydrofolate:NADP+ oxidoreductase (rxn00686), EC 1.5.1.3
   NADP + Tetrahydrofolate <-> H+ + NADPH + Dihydrofolate  (cytoplasm)
   Genes: kb|g.234910.CDS.2289
2. Dihydrofolate:NADP+ oxidoreductase (rxn01602), EC 1.5.1.3
   NADP + Dihydrofolate <-> H+ + NADPH + Folate  (cytoplasm)
   Genes: kb|g.234910.CDS.2289

Formate dehydrogenase|Formate hydrogenase|Bacterial cyanide production and tolerance mechanisms
1. Formate:NAD+ oxidoreductase (rxn00371), EC 1.2.1.2
   Formate + NAD -> NADH + CO2  (cytoplasm)
   Genes: kb|g.234910.CDS.2100

Entner-Doudoroff Pathway
1. D-Glucono-1,5-lactone lactonohydrolase (rxn01107), EC 3.1.1.17
   H2O + Gluconolactone -> H+ + GLCN  (cytoplasm)
   Genes: kb|g.234910.CDS.1937 or kb|g.234910.CDS.17

Ribosome biogenesis bacterial|tRNA modification Bacteria|rRNA modification Bacteria
1. Uracil hydro-lyase (adding D-ribose 5-phosphate) (rxn00776), EC 4.2.1.70
   ribose-5-phosphate + Uracil -> H2O + Pseudouridine 5'-phosphate  (cytoplasm)
   Genes: unknown genes and kb|g.234910.CDS.932

Common Pathway For Synthesis of Aromatic Compounds (DAHP synthase to chorismate)|Chorismate Synthesis|YgfZ
1. 5-O-(1-Carboxyvinyl)-3-phosphoshikimate phosphate-lyase (rxn01255), EC 4.2.3.5
   5-O--1-Carboxyvinyl-3-phosphoshikimate -> H+ + Phosphate + Chorismate  (cytoplasm)
   Genes: kb|g.234910.CDS.778

Branched-Chain Amino Acid Biosynthesis|Acetoin, butanediol metabolism
1. (S)-2-Aceto-2-hydroxybutanoate pyruvate-lyase (carboxylating) (rxn03194), EC 2.2.1.6
   2-Oxobutyrate + 2-Hydroxyethyl-ThPP <-> 2-Aceto-2-hydroxybutanoate + TPP  (cytoplasm)
   Genes: (kb|g.234910.CDS.1626 or kb|g.234910.CDS.2357) and unknown gene
2. 2-Acetolactate pyruvate-lyase (carboxylating) (rxn02185), EC 2.2.1.6
   ALCTT + TPP <-> Pyruvate + 2-Hydroxyethyl-ThPP  (cytoplasm)
   Genes: (kb|g.234910.CDS.1626 or kb|g.234910.CDS.2357) and unknown gene

H2:CoM-S-S-HTP oxidoreductase|Methanogenesis|Anaerobic respiratory reductases
1. Coenzyme B:coenzyme M:methanophenazine oxidoreductase (rxn03126), EC 1.8.98.1
   CoM-S-S-CoB + Dihydromethanophenazine -> Methanophenazine + HTP + CoM  (cytoplasm)
   Genes: kb|g.234910.CDS.219 or (kb|g.234910.CDS.1687 or kb|g.234910.CDS.1950) or (kb|g.234910.CDS.216 or kb|g.234910.CDS.2267 or kb|g.234910.CDS.215 or kb|g.234910.CDS.1688)

Experimental tye|Dissimilatory nitrite reductase|Coenzyme B12 biosynthesis|Heme and Siroheme Biosynthesis
1. S-Adenosyl-L-methionine:uroporphyrin-III C-methyltransferase (rxn02287), EC 2.1.1.107
   UroporphyrinogenIII + 2 S-Adenosyl-L-methionine <-> 2 H+ + 2 S-Adenosyl-homocysteine + Precorrin 2  (cytoplasm)
   Genes: kb|g.234910.CDS.1140

Phosphate metabolism
1. PIt6 (rxn05312), EC 2.A.20.-.-
   H+ [extracellular] + Phosphate [extracellular] -> H+ [cytoplasm] + Phosphate [cytoplasm]
   Genes: kb|g.234910.CDS.396
2. phosphate ABC transporter permease protein (rxn11268)
   H+ [extracellular] + PPi [extracellular] -> PPi [cytoplasm] + H+ [cytoplasm]
   Genes: kb|g.234910.CDS.396

Alkanesulfonate assimilation
1. Taurine-ABC transport (rxn05172), EC 3.6.3.36, 3.A.1.17.-
   ATP [cytoplasm] + H2O [cytoplasm] + Taurine [extracellular] -> ADP [cytoplasm] + H+ [cytoplasm] + Phosphate [cytoplasm] + Taurine [cytoplasm]
   Genes: kb|g.234910.CDS.2080 or (unknown gene and kb|g.234910.CDS.2079 and unknown gene)

Threonine degradation|Proline, 4-hydroxyproline uptake and utilization|Arginine and Ornithine Degradation
1. L-Ornithine ammonia-lyase(cyclizing) (rxn00471), EC 4.3.1.12
   Ornithine -> H+ + NH3 + L-Proline  (cytoplasm)
   Genes: kb|g.234910.CDS.164

UDP-N-acetylmuramate from Fructose-6-phosphate Biosynthesis|Sialic Acid Metabolism
1. D-Glucosamine 1-phosphate 1,6-phosphomutase (rxn01485), EC 5.4.2.10, 5.4.2.2
   D-Glucosamine1-phosphate <-> D-Glucosamine phosphate  (cytoplasm)
   Genes: kb|g.234910.CDS.1809

Chitin and N-acetylglucosamine utilization|Formaldehyde assimilation: Ribulose monophosphate pathway|Sugar utilization in Thermotogales
1. D-Glucosamine-6-phosphate ketol-isomerase(deaminating) (rxn00552), EC 3.5.99.6
   H2O + D-Glucosamine phosphate -> NH3 + D-fructose-6-phosphate  (cytoplasm)
   Genes: kb|g.234910.CDS.2185 or kb|g.234910.CDS.1204

Dehydrogenase complexes|Methionine Degradation|Pyruvate metabolism II: acetyl-CoA, acetogenesis from pyruvate
1. pyruvate:thiamin diphosphate acetaldehydetransferase (rxn00011), EC 1.2.4.1, 2.2.1.6, 4.1.1.1
   CO2 + 2-Hydroxyethyl-ThPP -> H+ + Pyruvate + TPP  (cytoplasm)
   Genes: (kb|g.234910.CDS.1626 or kb|g.234910.CDS.2357) and unknown gene

Vibrio Polysaccharide (VPS) Biosynthesis|CMP-N-acetylneuraminate Biosynthesis|Streptococcus agalactiae virulome|Legionaminic Acid Biosynthesis|Sialic Acid Metabolism
1. UDP-N-acetyl-D-glucosamine 2-epimerase (rxn00292), EC 5.1.3.14
   H2O + UDP-N-acetylglucosamine -> UDP + N-Acetyl-D-mannosamine  (cytoplasm)
   Genes: kb|g.234910.CDS.1337
2. UDP-N-acetyl-D-glucosamine 2-epimerase (rxn00297), EC 5.1.3.14
   UDP-N-acetylglucosamine <-> UDP-N-acetyl-D-mannosamine  (cytoplasm)
   Genes: kb|g.234910.CDS.1337

Ammonia assimilation
1. Ammonia transport via diffusion (rxn05466)
   NH3 [extracellular] <-> NH3 [cytoplasm]
   Genes: kb|g.234910.CDS.1221 or kb|g.234910.CDS.1220

Dihydroxyacetone kinases
1. Phosphoenolpyruvate:glycerone phosphotransferase (rxn00745), EC 2.7.1.121
   Phosphoenolpyruvate + Glycerone <-> Pyruvate + Glycerone-phosphate  (cytoplasm)
   Genes: kb|g.234910.CDS.1592 or kb|g.234910.CDS.1593

Glycolysis and Gluconeogenesis, including Archaeal enzymes|Calvin-Benson cycle
1. D-Glyceraldehyde-3-phosphate:NAD+ oxidoreductase(phosphorylating) (rxn00781), EC 1.2.1.12, 1.2.1.13, 1.2.1.59
   Phosphate + NAD + Glyceraldehyde3-phosphate <-> NADH + 1,3-Bisphospho-D-glycerate  (cytoplasm)
   Genes: kb|g.234910.CDS.131

Perosamine Synthesis Vibrio|Colanic acid biosynthesis
1. GDPmannose 4,6-hydro-lyase (rxn00642), EC 4.2.1.47
   GDP-mannose -> H2O + GDP-4-dehydro-D-rhamnose  (cytoplasm)
   Genes: kb|g.234910.CDS.1280

Calvin-Benson cycle|Pyridoxin (Vitamin B6) Biosynthesis|Glutaredoxins|Redox-dependent regulation of nucleus processes|Glycolysis and Gluconeogenesis|Entner-Doudoroff Pathway
1. D-erythrose 4-phosphate:NAD+ oxidoreductase (rxn01331), EC 1.2.1.72
   H2O + NAD + D-Erythrose4-phosphate -> 2 H+ + NADH + 4-Phosphoerythronate  (cytoplasm)
   Genes: kb|g.234910.CDS.131

F0F1-type ATP synthase
1. ATP synthase (four protons for one ATP) (rxn10042), EC 3.6.3.14
   ADP [cytoplasm] + Phosphate [cytoplasm] + 4 H+ [extracellular] <-> ATP [cytoplasm] + 3 H+ [cytoplasm] + H2O [cytoplasm]
   Genes: unknown genes and kb|g.234910.CDS.2220 and unknown genes

Dimethylarginine metabolism
1. NG,NG-Dimethyl-L-arginine dimethylamidohydrolase (rxn01819), EC 3.5.3.18
   H2O + NG,NG-Dimethyl-L-arginine -> Citrulline + (CH3)2NH  (cytoplasm)
   Genes: kb|g.234910.CDS.2065

Putrescine utilization pathways|Arginine and Ornithine Degradation
1. putrescine:2-oxoglutarate aminotransferase (rxn00856), EC 2.6.1.29, 2.6.1.82
   2-Oxoglutarate + Putrescine <-> L-Glutamate + 4-Aminobutanal  (cytoplasm)
   Genes: kb|g.234910.CDS.335

Proline Synthesis|Proline, 4-hydroxyproline uptake and utilization
1. ATP:L-glutamate 5-phosphotransferase (rxn00179), EC 2.7.2.11
   ATP + H+ + L-Glutamate <-> ADP + L-Glutamyl 5-phosphate  (cytoplasm)
   Genes: kb|g.234910.CDS.1923

De Novo Pyrimidine Synthesis|Allantoin degradation|YgfZ|Zinc regulated enzymes
1. (S)-Dihydroorotate amidohydrolase (rxn01465), EC 3.5.2.3
   H2O + S-Dihydroorotate <-> H+ + N-Carbamoyl-L-aspartate  (cytoplasm)
   Genes: kb|g.234910.CDS.1665

P-type ATPase transporter potassium (TC 3.A.3.7.1)|Potassium homeostasis
1. Potassium ABC transporter (rxn10168), EC 3.6.3.10, 3.6.3.12, 7.2.2.d
   ATP [cytoplasm] + H2O [cytoplasm] + K+ [extracellular] -> ADP [cytoplasm] + H+ [cytoplasm] + Phosphate [cytoplasm] + K+ [cytoplasm]
   Genes: kb|g.234910.CDS.404 or kb|g.234910.CDS.405

Vibrio Polysaccharide (VPS) Biosynthesis|Methionine Biosynthesis|Cysteine Biosynthesis
1. serine O-acetyltransferase (rxn00423), EC 2.3.1.30
   Acetyl-CoA + L-Serine -> CoA + O-Acetyl-L-serine  (cytoplasm)
   Genes: kb|g.234910.CDS.753

Glycine and Serine Utilization|Methionine Biosynthesis|Cysteine Biosynthesis|Methionine Degradation
1. L-Cystathionine Lysteine-lyase (deaminating) (rxn00742), EC 4.4.1.1
   H2O + Cystathionine -> L-Cysteine + NH3 + 2-Oxobutyrate  (cytoplasm)
   Genes: kb|g.234910.CDS.302
2. L-Cysteine L-homocysteine-lyase (deaminating) (rxn00566), EC 4.1.99.1, 4.4.1.1, 4.4.1.8
   H2O + L-Cysteine -> H2S + Pyruvate + NH3  (cytoplasm)
   Genes: kb|g.234910.CDS.302

Inositol catabolism
1. 3-Oxopropanoate:NAD+ oxidoreductase (decarboxylating, (rxn00501), EC 1.2.1.18, 1.2.1.27
   CoA + NAD + 3-Oxopropanoate <-> Acetyl-CoA + NADH + CO2  (cytoplasm)
   Genes: kb|g.234910.CDS.570

ECF class transporters|Biotin biosynthesis
1. Biotin ABC transporter (rxn05223)
   ATP [cytoplasm] + H2O [cytoplasm] + BIOT [extracellular] -> ADP [cytoplasm] + H+ [cytoplasm] + Phosphate [cytoplasm] + BIOT [cytoplasm]
   Genes: kb|g.234910.CDS.2439

Transport of Manganese
1. manganese transport in via proton symport (rxn05618), EC 2.A.55.-.-
   H+ [extracellular] + Mn2+ [extracellular] -> H+ [cytoplasm] + Mn2+ [cytoplasm]
   Genes: kb|g.234910.CDS.817 or kb|g.234910.CDS.1782

TCA Cycle
1. Isocitrate:NAD+ oxidoreductase (decarboxylating) (rxn00505), EC 1.1.1.41, 1.1.1.286
   NAD + Isocitrate -> NADH + CO2 + 2-Oxoglutarate  (cytoplasm)
   Genes: kb|g.234910.CDS.371
2. 2-oxoglutarate synthase (rev) (rxn05939), EC 1.2.7.3
   H+ + CO2 + Succinyl-CoA + Reducedferredoxin <-> CoA + 2-Oxoglutarate + Oxidizedferredoxin  (cytoplasm)
   Genes: (kb|g.234910.CDS.2096 or kb|g.234910.CDS.1479) or (kb|g.234910.CDS.2098 or kb|g.234910.CDS.1480) or (kb|g.234910.CDS.2094 or kb|g.234910.CDS.1478)

One-carbon metabolism by tetrahydropterines|Serine-glyoxylate cycle
1. 5,10-methylenetetrahydrofolate:NADP+ oxidoreductase (rxn00907), EC 1.5.1.5
   NADP + 5-10-Methylenetetrahydrofolate <-> NADPH + 5-10-Methenyltetrahydrofolate  (cytoplasm)
   Genes: kb|g.234910.CDS.99 and kb|g.234910.CDS.99

Fatty Acid Biosynthesis FASII|Na+ translocating decarboxylases and related biotin-dependent enzymes
1. Acetyl-CoA:carbon-dioxide ligase (ADP-forming) (rxn06673), EC 6.4.1.2
   Acetyl-CoA + Carboxybiotin-carboxyl-carrier protein -> Malonyl-CoA + Holo-[carboxylase]  (cytoplasm)
   Genes: kb|g.234910.CDS.1562 and kb|g.234910.CDS.1561

Folate Biosynthesis|Folate Biosynthesis (Phoenix Copy)|YgfZ|Methanopterin biosynthesis2|Pterin metabolism 3
1. ATP:2-amino-4-hydroxy-6-hydroxymethyl-7,8-dihydropteridine (rxn02503), EC 2.7.6.3
   ATP + 6-hydroxymethyl dihydropterin <-> AMP + 2-Amino-4-hydroxy-6-hydroxymethyl-7-8-dihydropteridinediphosphate  (cytoplasm)
   Genes: kb|g.234910.CDS.355

Dehydrogenase complexes|TCA Cycle|Serine-glyoxylate cycle
1. Succinate:CoA ligase (ADP-forming) (rxn00285), EC 6.2.1.4, 6.2.1.5
   ATP + CoA + Succinate <-> ADP + Phosphate + Succinyl-CoA  (cytoplasm)
   Genes: kb|g.234910.CDS.1855 and kb|g.234910.CDS.1856

Aromatic amino acid degradation
1. L-Tryotophan indole-lyase (deaminating) (rxn00473), EC 4.1.99.1
   H2O + L-Tryptophan -> Pyruvate + NH3 + indol  (cytoplasm)
   Genes: kb|g.234910.CDS.1451 or kb|g.234910.CDS.452

Pentose phosphate pathway|YgfZ|De Novo Purine Biosynthesis
1. ATP:D-ribose-5-phosphate pyrophosphotransferase (rxn00770), EC 2.7.6.1
   ATP + ribose-5-phosphate <-> AMP + PRPP  (cytoplasm)
   Genes: kb|g.234910.CDS.762

Pyruvate:ferredoxin oxidoreductase|Ketoisovalerate oxidoreductase
1. rxn05938, EC 1.2.7.1
   H+ + Acetyl-CoA + CO2 + Reducedferredoxin <-> CoA + Pyruvate + Oxidizedferredoxin  (cytoplasm)
   Genes: (kb|g.234910.CDS.2173 or kb|g.234910.CDS.1843) or kb|g.234910.CDS.2175 or kb|g.234910.CDS.2177

Lipid A-Ara4N pathway ( Polymyxin resistance )|Streptococcal Hyaluronic Acid Capsule|Sucrose Metabolism|Teichuronic acid biosynthesis
1. UDPglucose:NAD+ oxidoreductase (rxn00211), EC 1.1.1.22
   H2O + 2 NAD + UDP-glucose <-> 3 H+ + 2 NADH + UDPglucuronate  (cytoplasm)
   Genes: kb|g.234910.CDS.294

Histidine Degradation|Hydantoin metabolism
1. 4,5-Dihydro-4-oxo-5-imidazolepropanoate hydro-lyase (rxn02085), EC 4.2.1.49
   4-Imidazolone-5-propanoate <-> H2O + Urocanate  (cytoplasm)
   Genes: kb|g.234910.CDS.1758

Pterin metabolism|Pterin carbinolamine dehydratase|Pterin metabolism 3|Pterin biosynthesis
1. 4a-hydroxytetrahydrobiopterin hydro-lyase (rxn03236), EC 4.2.1.96
   4a-Hydroxytetrahydrobiopterin <-> H2O + Dihydrobiopterin  (cytoplasm)
   Genes: kb|g.234910.CDS.542

Photorespiration (oxidative C2 cycle)|2-phosphoglycolate salvage|Glycolate, glyoxylate interconversions
1. 2-Phosphoglycolate phosphohydrolase (rxn00980), EC 3.1.3.18
   H2O + 2-Phosphoglycolate -> H+ + Phosphate + Glycolate  (cytoplasm)
   Genes: kb|g.234910.CDS.923

Chorismate Synthesis|Phenylalanine synthesis
1. Chorismate pyruvatemutase (rxn01256), EC 5.4.99.5
   Chorismate -> Prephenate  (cytoplasm)
   Genes: kb|g.234910.CDS.931

Biogenesis of c-type cytochromes|Experimental tye|Heme and Siroheme Biosynthesis
1. Protoporphyrin ferro-lyase (rxn00224), EC 4.99.1.1
   Fe2+ + Protoporphyrin <-> 2 H+ + Heme  (cytoplasm)
   Genes: kb|g.234910.CDS.57

cAMP signaling in bacteria|Stringent Response, (p)ppGpp metabolism|Purine conversions
1. AMP:pyrophosphate phosphoribosyltransferase (rxn00139), EC 2.4.2.7, 2.4.2.8
   PPi + AMP -> PRPP + Adenine  (cytoplasm)
   Genes: kb|g.234910.CDS.1244

Redox-dependent regulation of nucleus processes|NAD and NADP cofactor biosynthesis global|NAD regulation
1. Nicotinate D-ribonucleotide:pyrophosphate phosphoribosyltransferase (rxn01265), EC 2.4.2.11
   PPi + Nicotinate ribonucleotide <-> H+ + Niacin + PRPP  (cytoplasm)
   Genes: kb|g.234910.CDS.2116

Cyanophycin Metabolism|Glutamine, Glutamate, Aspartate and Asparagine Biosynthesis
1. L-aspartate:L-glutamine amido-ligase (AMP-forming) (rxn00416), EC 6.3.5.4
   ATP + H2O + L-Aspartate + L-Glutamine -> PPi + L-Glutamate + AMP + L-Asparagine  (cytoplasm)
   Genes: kb|g.234910.CDS.820

Ubiquinone Biosynthesis
1. rxn03394, EC 1.14.13.-
   H+ + NADPH + O2 + 2-Octaprenylphenol -> H2O + NADP + 2-Octaprenyl-6-hydroxyphenol  (cytoplasm)
   Genes: kb|g.234910.CDS.1934

Histidine Biosynthesis|Purine conversions
1. IMP:L-aspartate ligase (GDP-forming) (rxn00838), EC 6.3.4.4
   L-Aspartate + GTP + IMP -> 2 H+ + Phosphate + GDP + Adenylosuccinate  (cytoplasm)
   Genes: kb|g.234910.CDS.1074

Methionine Biosynthesis|Methionine Degradation
1. S-Adenosyl-L-homocysteine hydrolase (rxn00141), EC 3.3.1.1
   H2O + S-Adenosyl-homocysteine <-> Homocysteine + Adenosine  (cytoplasm)
   Genes: kb|g.234910.CDS.1172

Inorganic Sulfur Assimilation
1. sulfate transport in via proton symport (rxn05651), EC 2.A.53.-.-
   H+ [extracellular] + Sulfate [extracellular] <-> H+ [cytoplasm] + Sulfate [cytoplasm]
   Genes: kb|g.234910.CDS.992 or kb|g.234910.CDS.19 or kb|g.234910.CDS.1652 or kb|g.234910.CDS.994 or kb|g.234910.CDS.2137 or kb|g.234910.CDS.651

Lysine Biosynthesis DAP Pathway|Threonine and Homoserine Biosynthesis
1. ATP:L-aspartate 4-phosphotransferase (rxn00337), EC 2.7.2.4
   ATP + H+ + L-Aspartate <-> ADP + 4-Phospho-L-aspartate  (cytoplasm)
   Genes: kb|g.234910.CDS.369
2. L-Aspartate-4-semialdehyde:NADP+ oxidoreductase (phosphorylating) (rxn01643), EC 1.2.1.11
   Phosphate + NADP + L-Aspartate4-semialdehyde -> NADPH + 4-Phospho-L-aspartate  (cytoplasm)
   Genes: kb|g.234910.CDS.1801

Calvin-Benson cycle|Pentose phosphate pathway|D-ribose utilization|Dihydroxyacetone kinases
1. D-Ribose-5-phosphate ketol-isomerase (rxn00777), EC 5.3.1.6
   ribose-5-phosphate <-> D-Ribulose5-phosphate  (cytoplasm)
   Genes: kb|g.234910.CDS.169

Archaeal lipids
1. Dimethylallyl-diphosphate:isopentenyl-diphosphate (rxn01213), EC 2.5.1.1, 2.5.1.10, 2.5.1.29
   Isopentenyldiphosphate + DMAPP -> PPi + Geranyldiphosphate  (cytoplasm)
   Genes: kb|g.234910.CDS.1512 and kb|g.234910.CDS.1512 and unknown gene and kb|g.234910.CDS.1512
2. Geranyl-diphosphate:isopentenyl-diphosphate geranyltrans-transferase (rxn01466), EC 2.5.1.1, 2.5.1.10, 2.5.1.29
   Isopentenyldiphosphate + Geranyldiphosphate -> PPi + Farnesyldiphosphate  (cytoplasm)
   Genes: kb|g.234910.CDS.1512 and kb|g.234910.CDS.1512 and unknown gene and kb|g.234910.CDS.1512

Glycolysis and Gluconeogenesis, including Archaeal enzymes|Threonine and Homoserine Biosynthesis|Entner-Doudoroff Pathway
1. 2-Phospho-D-glycerate 2,3-phosphomutase (rxn01106), EC 5.4.2.1, 5.4.2.4
   2-Phospho-D-glycerate <-> 3-Phosphoglycerate  (cytoplasm)
   Genes: kb|g.234910.CDS.133

Isoleucine degradation|Acetyl-CoA fermentation to Butyrate|Valine degradation|n-Phenylalkanoic acid degradation|Polyhydroxybutyrate metabolism
1. 3-Hydroxy-2-methylpropanoate:NAD+ oxidoreductase (rxn01480), EC 1.1.1.31, 1.1.1.35
   NAD + 3-Hydroxyisobutyrate <-> H+ + NADH + 3-Oxo-2-methylpropanoate  (cytoplasm)
   Genes: kb|g.234910.CDS.2153

Maltose and Maltodextrin Utilization
1. alpha,alpha-Trehalose:orthophosphate beta-D-glucosyltransferase (rxn01966), EC 2.4.1.64
   H+ + Phosphate + TRHL <-> D-Glucose + beta-D-Glucose 1-phosphate  (cytoplasm)
   Genes: kb|g.234910.CDS.696 and kb|g.234910.CDS.696
2. Maltose:orthophosphate 1-beta-D-glucosyltransferase (rxn01132), EC 2.4.1.8
   H+ + Phosphate + Maltose <-> D-Glucose + beta-D-Glucose 1-phosphate  (cytoplasm)
   Genes: kb|g.234910.CDS.696 and kb|g.234910.CDS.696

Lysine biosynthesis AAA pathway 2
1. 2-Hydroxybutane-1,2,4-tricarboxylate 2-oxoglutarate-lyase (rxn00202), EC 2.3.3.14, 4.1.3.21
   CoA + H+ + Homocitrate -> Acetyl-CoA + H2O + 2-Oxoglutarate  (cytoplasm)
   Genes: kb|g.234910.CDS.1572

Polyhydroxybutyrate metabolism
1. Butanoyl-CoA:acetoacetate CoA-transferase (rxn00994), EC 2.8.3.9
   Acetoacetate + Butyryl-CoA <-> Acetoacetyl-CoA + Butyrate  (cytoplasm)
   Genes: kb|g.234910.CDS.2402

Glycolysis and Gluconeogenesis, including Archaeal enzymes|Pyruvate metabolism I: anaplerotic reactions, PEP|Glycolysis and Gluconeogenesis
1. ATP:pyruvate,orthophosphate phosphotransferase (rxn00151), EC 2.7.9.1
   ATP + H+ + Phosphate + Pyruvate <-> PPi + Phosphoenolpyruvate + AMP  (cytoplasm)
   Genes: kb|g.234910.CDS.130

Acetoin, butanediol metabolism
1. CDPglucose 4,6-hydro-lyase (rxn01750), EC 4.2.1.45
   CDP-glucose -> H2O + CDP-4-dehydro-6-deoxy-D-glucose  (cytoplasm)
   Genes: kb|g.234910.CDS.2363

Glycerate metabolism|Glycolysis and Gluconeogenesis, including Archaeal enzymes|Pyruvate metabolism I: anaplerotic reactions, PEP|Glycolysis and Gluconeogenesis|Fermentations: Mixed acid|Entner-Doudoroff Pathway
1. ATP:pyruvate O2-phosphotransferase (rxn00148), EC 2.7.1.40
   ATP + Pyruvate <-> ADP + Phosphoenolpyruvate  (cytoplasm)
   Genes: kb|g.234910.CDS.178

Glycine and Serine Utilization|Glycine cleavage system|Photorespiration (oxidative C2 cycle)|YgfZ
1. S-aminomethyldihydrolipoylprotein:(6S)-tetrahydrofolate (rxn06600), EC 2.1.2.10
   S-Aminomethyldihydrolipoylprotein + Tetrahydrofolate -> NH3 + 5-10-Methylenetetrahydrofolate + Dihydrolipolprotein  (cytoplasm)
   Genes: kb|g.234910.CDS.1690 and kb|g.234910.CDS.1425

Thioredoxin-disulfide reductase|Glycine reductase, sarcosine reductase and betaine reductase|pyrimidine conversions|Wyeosine-MimG Biosynthesis
1. TRDR (rxn05289), EC 1.6.4.5, 1.8.1.9
   H+ + trdox + NADPH <-> trdrd + NADP  (cytoplasm)
   Genes: kb|g.234910.CDS.1110 or kb|g.234910.CDS.1800 or kb|g.234910.CDS.2069

Polyamine Metabolism|Putrescine utilization pathways
1. 4-aminobutanal:NAD+ 1-oxidoreductase (rxn01851), EC 1.2.1.19, 1.2.1.3
   H2O + NAD + 4-Aminobutanal -> 2 H+ + NADH + GABA  (cytoplasm)
   Genes: kb|g.234910.CDS.285 or kb|g.234910.CDS.1041 or kb|g.234910.CDS.284 or kb|g.234910.CDS.168

Terminal cytochrome C oxidases|Copper homeostasis|Terminal cytochrome C oxidases copy
1. Copper transport via ABC system (rxn10481)
   ATP [cytoplasm] + H2O [cytoplasm] + Cu2+ [extracellular] -> ADP [cytoplasm] + H+ [cytoplasm] + Phosphate [cytoplasm] + Cu2+ [cytoplasm]
   Genes: kb|g.234910.CDS.1653 or kb|g.234910.CDS.1210
2. Copper export via ATPase (rxn05528), EC 3.6.3.-, 3.6.3.4, 3.A.3.-.-
   ATP [cytoplasm] + H2O [cytoplasm] + Cu2+ [cytoplasm] -> ADP [cytoplasm] + H+ [cytoplasm] + Phosphate [cytoplasm] + Cu2+ [extracellular]
   Genes: kb|g.234910.CDS.1653 or kb|g.234910.CDS.1210

Peptide methionine sulfoxide reductase
1. L-methionine:oxidized-thioredoxin S-oxidoreductase (rxn06077), EC 1.8.4.13, 1.8.4.14
   H2O + trdox + L-Methionine <-> trdrd + L-Methionine S-oxide  (cytoplasm)
   Genes: kb|g.234910.CDS.175
2. peptide-methionine:thioredoxin-disulfide S-oxidoreductase (rxn07438), EC 1.8.4.12
   H2O + trdox + Peptide-L-methionine <-> trdrd + Peptide-L-methionine (R)-S-oxide  (cytoplasm)
   Genes: kb|g.234910.CDS.518

Pentose phosphate pathway|D-gluconate and ketogluconates metabolism|Sugar utilization in Thermotoga|Formaldehyde assimilation: Ribulose monophosphate pathway|Entner-Doudoroff Pathway
1. 6-Phospho-D-gluconate:NADP+ 2-oxidoreductase (decarboxylating) (rxn01115), EC 1.1.1.44
   NADP + 6-Phospho-D-gluconate -> NADPH + CO2 + D-Ribulose5-phosphate  (cytoplasm)
   Genes: kb|g.234910.CDS.844

Folate Biosynthesis|Folate Biosynthesis (Phoenix Copy)|Folate transporters|5-FCL-like protein|One-carbon metabolism by tetrahydropterines|Serine-glyoxylate cycle
1. 5-Formyltetrahydrofolate cyclo-ligase (ADP-forming) (rxn01653), EC 6.3.3.2
   ATP + 5-Formyltetrahydrofolate -> ADP + Phosphate + 5-10-Methenyltetrahydrofolate  (cytoplasm)
   Genes: kb|g.234910.CDS.797

Arginine Deiminase Pathway|Arginine Biosynthesis extended|Arginine Biosynthesis|Arginine and Ornithine Degradation
1. Carbamoyl-phosphate:L-ornithine carbamoyltransferase (rxn01019), EC 2.1.3.3
   Carbamoylphosphate + Ornithine -> 2 H+ + Phosphate + Citrulline  (cytoplasm)
   Genes: kb|g.234910.CDS.864

Alginate metabolism|Mannose Metabolism|Perosamine Synthesis Vibrio
1. D-Mannose 6-phosphate 1,6-phosphomutase (rxn01329), EC 5.4.2.8
   D-mannose-6-phosphate <-> D-Mannose1-phosphate  (cytoplasm)
   Genes: kb|g.234910.CDS.1124 or kb|g.234910.CDS.1175

Pyruvate metabolism I: anaplerotic reactions, PEP|Serine-glyoxylate cycle
1. ATP:oxaloacetate carboxy-lyase (transphosphorylating) (rxn00247), EC 4.1.1.49
   ATP + H+ + Oxaloacetate -> ADP + CO2 + Phosphoenolpyruvate  (cytoplasm)
   Genes: kb|g.234910.CDS.1086

Glycolysis and Gluconeogenesis, including Archaeal enzymes|Calvin-Benson cycle|YgfZ|Glycolysis and Gluconeogenesis|Entner-Doudoroff Pathway
1. ATP:3-phospho-D-glycerate 1-phosphotransferase (rxn01100), EC 2.7.2.3
   ATP + H+ + 3-Phosphoglycerate <-> ADP + 1,3-Bisphospho-D-glycerate  (cytoplasm)
   Genes: kb|g.234910.CDS.132

Acid resistance mechanisms|cAMP signaling in bacteria
1. 4-aminobutyrate/glutamate antiport (rxn10136)
   GABA [cytoplasm] + L-Glutamate [extracellular] <-> L-Glutamate [cytoplasm] + GABA [extracellular]
   Genes: kb|g.234910.CDS.2211

Formate hydrogenase
1. hydrogenase (ubiquinone-8: 2 protons) (rxn10118), EC 1.18.99.1
   2 H+ [cytoplasm] + Ubiquinone-8 [cytoplasm] + H2 [cytoplasm] -> 2 H+ [extracellular] + Ubiquinol-8 [cytoplasm]
   Genes: (unknown gene and kb|g.234910.CDS.1154) or (kb|g.234910.CDS.421 and unknown genes

Arginine Deiminase Pathway|Polyamine Metabolism|MLST|Arginine and Ornithine Degradation
1. ATP:carbamate phosphotransferase (rxn00114), EC 2.7.2.2
   ATP + CO2 + NH3 <-> ADP + H+ + Carbamoylphosphate  (cytoplasm)
   Genes: kb|g.234910.CDS.862

Pentose phosphate pathway|Sugar utilization in Thermotoga|Entner-Doudoroff Pathway
1. 6-Phospho-D-glucono-1,5-lactone lactonohydrolase (rxn01476), EC 3.1.1.31
   H2O + 6-phospho-D-glucono-1-5-lactone -> H+ + 6-Phospho-D-gluconate  (cytoplasm)
   Genes: kb|g.234910.CDS.846

polyprenyl synthesis|Nonmevalonate Branch of Isoprenoid Biosynthesis|Teichoic and lipoteichoic acids biosynthesis|Isoprenoid Biosynthesis
1. CTP: 2-C-Methyl-D-erythritol 4-phosphate cytidylyltransferase (rxn03907), EC 2.7.7.60
   CTP + 2-C-methyl-D-erythritol4-phosphate <-> PPi + 4--cytidine5-diphospho-2-C-methyl-D-erythritol  (cytoplasm)
   Genes: kb|g.234910.CDS.801